iBova (maureencarey/paradigm): Nucleotides
Organism: an organism or community that the file does not name
7 reactions and 4 genes.
The model file names no subsystems; reactions are grouped by the subsystem or pathway that their identifiers have in BiGG, VMH, KEGG or MetaCyc, so a group may be only a fragment of its pathway.

- ATP + H+ + Sulfate → Adenosine 5'-phosphosulfate + Diphosphate in the cytoplasm. Sulfate adenylyltransferase (EC 2.7.7.4), no gene assigned.
- ATP + DIDP; 2'-deoxyinosine-5'-diphosphate(3-) → ADP + DITP(4-) in the cytoplasm. Nucleoside-diphosphate kinase (ATP dIDP) (EC 2.7.4.6), no gene assigned.
- DAMP + DATP → 2 DADP in the cytoplasm. Adenylate kinase (d form), no gene assigned.
- AMP + H2O + H+ → IMP + Ammonium in the cytoplasm. Adenosine monophosphate deaminase (EC 3.5.4.6, 3.5.4.17), encoded by BOVATA_013640.
- P1,P3-Bis(5'-adenosyl) triphosphate + H2O → ADP + AMP + 2 H+ in the cytoplasm. Dinucleosidetriphosphatase (EC 3.6.1.29), encoded by BOVATA_040830.
- H2O + IDP → H+ + IMP + Phosphate in the extracellular. Nucleoside-diphosphatase (IDP), extracellular (EC 3.6.1.64, 3.6.1.6, 3.6.1.5), encoded by BOVATA_042570 or BOVATA_042590.
- H2O + IDP → H+ + IMP + Phosphate in the cytoplasm. IDP-apyrase (EC 3.6.1.64, 3.6.1.6, 3.6.1.5), encoded by BOVATA_042570 or BOVATA_042590.